Glycine, serine and threonine metabolism in an organism or community that the file does not name
Subsystem of Terrisporobacter.1_gf (freiburgermsu/MSCommunity), a genome-scale metabolic model of an organism or community that the file does not name. It holds 28 reactions and 27 genes.
The model file names no subsystems; reactions are grouped by the subsystem or pathway that their identifiers have in BiGG, VMH, KEGG or MetaCyc, so a group may be only a fragment of its pathway.

1. ATP:L-aspartate 4-phosphotransferase, EC 2.7.2.4
   ATP + L-Aspartate ⇌ ADP + 4-Phospho-L-aspartate  (cytosol)
   Genes: a039c1ac15b3f4bc5cf1db8a5f1cc0fd_62

2. L-Aspartate-4-semialdehyde:NADP+ oxidoreductase (phosphorylating), EC 1.2.1.11
   NADPH + H+ + 4-Phospho-L-aspartate → NADP + Phosphate + L-Aspartate4-semialdehyde  (cytosol)
   Genes: a039c1ac15b3f4bc5cf1db8a5f1cc0fd_2269

3. L-Homoserine:NAD+ oxidoreductase, EC 1.1.1.3
   NAD + L-Homoserine ⇌ NADH + H+ + L-Aspartate4-semialdehyde  (cytosol)
   Genes: a039c1ac15b3f4bc5cf1db8a5f1cc0fd_620

4. L-Homoserine:NADP+ oxidoreductase, EC 1.1.1.3
   NADP + L-Homoserine ⇌ NADPH + H+ + L-Aspartate4-semialdehyde  (cytosol)
   Genes: a039c1ac15b3f4bc5cf1db8a5f1cc0fd_620

5. ATP:(R)-glycerate 3-phosphotransferase, EC 2.7.1.31
   ATP + Glycerate → ADP + H+ + 3-Phosphoglycerate  (cytosol)
   Genes: a039c1ac15b3f4bc5cf1db8a5f1cc0fd_5984

6. 3-Phospho-D-glycerate:NAD+ 2-oxidoreductase, EC 1.1.1.95
   NAD + 3-Phosphoglycerate ⇌ NADH + H+ + 3-Phosphonooxypyruvate  (cytosol)
   Genes: a039c1ac15b3f4bc5cf1db8a5f1cc0fd_580

7. 3-Phosphoserine:2-oxoglutarate aminotransferase, EC 2.6.1.52
   2-Oxoglutarate + phosphoserine ⇌ L-Glutamate + 3-Phosphonooxypyruvate  (cytosol)
   Genes: a039c1ac15b3f4bc5cf1db8a5f1cc0fd_4063

8. Sarcosine:oxygen oxidoreductase (demethylating), EC 1.5.3.1
   H2O + O2 + Sarcosine → H2O2 + Glycine + Formaldehyde  (cytosol)
   Genes: a039c1ac15b3f4bc5cf1db8a5f1cc0fd_5262

9. 5,10-Methylenetetrahydrofolate:glycine hydroxymethyltransferase, EC 2.1.2.1
   H2O + Glycine + 5-10-Methylenetetrahydrofolate ⇌ L-Serine + Tetrahydrofolate  (cytosol)
   Genes: a039c1ac15b3f4bc5cf1db8a5f1cc0fd_272

10. L-serine ammonia-lyase, EC 4.2.1.13, 4.3.1.17, 4.3.1.19
   L-Serine → NH3 + Pyruvate  (cytosol)
   Genes: a039c1ac15b3f4bc5cf1db8a5f1cc0fd_4802 and a039c1ac15b3f4bc5cf1db8a5f1cc0fd_4262

11. L-Serine:pyruvate aminotransferase, EC 2.6.1.51
   Pyruvate + L-Serine ⇌ L-Alanine + Hydroxypyruvate  (cytosol)
   Genes: a039c1ac15b3f4bc5cf1db8a5f1cc0fd_2903

12. L-Serine:glyoxylate aminotransferase, EC 2.6.1.45
   Glyoxalate + L-Serine ⇌ Glycine + Hydroxypyruvate  (cytosol)
   Genes: a039c1ac15b3f4bc5cf1db8a5f1cc0fd_916

13. glycine:lipoylprotein oxidoreductase (decarboxylating and acceptor-aminomethylating), EC 1.4.4.2
   Glycine + H+ + Lipoylprotein → CO2 + S-Aminomethyldihydrolipoylprotein  (cytosol)
   Genes: a039c1ac15b3f4bc5cf1db8a5f1cc0fd_6820 or a039c1ac15b3f4bc5cf1db8a5f1cc0fd_54

14. S-aminomethyldihydrolipoylprotein:(6S)-tetrahydrofolate aminomethyltransferase (ammonia-forming), EC 2.1.2.10
   Tetrahydrofolate + S-Aminomethyldihydrolipoylprotein → NH3 + 5-10-Methylenetetrahydrofolate + Dihydrolipolprotein  (cytosol)
   Genes: a039c1ac15b3f4bc5cf1db8a5f1cc0fd_362 and a039c1ac15b3f4bc5cf1db8a5f1cc0fd_2790

15. dihydrolipoylprotein:NAD+ oxidoreductase, EC 1.8.1.4
   NAD + Dihydrolipolprotein ⇌ NADH + H+ + Lipoylprotein  (cytosol)
   Genes: a039c1ac15b3f4bc5cf1db8a5f1cc0fd_118

16. L-threonine acetaldehyde-lyase (glycine-forming), EC 4.1.2.5
   L-Threonine ⇌ Glycine + Acetaldehyde  (cytosol)
   Genes: a039c1ac15b3f4bc5cf1db8a5f1cc0fd_1985

17. L-Allothreonine acetaldehyde-lyase, EC 4.1.2.48, 4.1.2.49, 4.1.2.5
   L-Allothreonine ⇌ Glycine + Acetaldehyde  (cytosol)
   Genes: a039c1ac15b3f4bc5cf1db8a5f1cc0fd_1985

18. Succinyl-CoA:glycine C-succinyl-transferase(decarboxylating), EC 2.3.1.37
   Glycine + H+ + Succinyl-CoA → CoA + CO2 + 5-Aminolevulinate  (cytosol)

19. L-serine hydro-lyase [adding 1-C-(indol-3-yl)glycerol 3-phosphate; L-tryptophan and glyceraldehyde-3-phosphate-forming], EC 4.2.1.20
   L-Serine + Indoleglycerol phosphate → H2O + L-Tryptophan + Glyceraldehyde3-phosphate  (cytosol)
   Genes: a039c1ac15b3f4bc5cf1db8a5f1cc0fd_4020 and a039c1ac15b3f4bc5cf1db8a5f1cc0fd_5636

20. L-serine hydro-lyase (adding homocysteine; L-cystathionine-forming), EC 4.2.1.22
   L-Serine + Homocysteine ⇌ H2O + (2R)-2-azaniumyl-4-{[(2R)-2-azaniumyl-2-carboxylatoethyl]sulfanyl}butanoate  (cytosol)
   Genes: a039c1ac15b3f4bc5cf1db8a5f1cc0fd_3280

21. Aminoacetone:oxygen oxidoreductase(deaminating)(flavin-containing), EC 1.4.3.21, 1.4.3.4
   H2O + O2 + Aminoacetone → NH3 + H2O2 + 2-Oxopropanal  (cytosol)
   Genes: a039c1ac15b3f4bc5cf1db8a5f1cc0fd_5334

22. ATP:L-homoserine O-phosphotransferase, EC 2.7.1.39
   ATP + L-Homoserine → ADP + H+ + O-Phospho-L-homoserine  (cytosol)
   Genes: a039c1ac15b3f4bc5cf1db8a5f1cc0fd_1324

23. O-phospho-L-homoserine phosphate-lyase (adding water;L-threonine-forming), EC 4.2.3.1, 4.2.99.2
   H2O + O-Phospho-L-homoserine → Phosphate + L-Threonine  (cytosol)
   Genes: a039c1ac15b3f4bc5cf1db8a5f1cc0fd_11

24. L-threonine ammonia-lyase (2-oxobutanoate-forming), EC 4.3.1.19
   L-Threonine → NH3 + 2-Oxobutyrate  (cytosol)

25. O-phospho-L-serine phosphohydrolase, EC 3.1.3.3
   H2O + phosphoserine → Phosphate + L-Serine  (cytosol)
   Genes: a039c1ac15b3f4bc5cf1db8a5f1cc0fd_2771

26. L-cystathionine cysteine-lyase (deaminating; 2-oxobutanoate-forming), EC 4.4.1.1
   H2O + Cystathionine → NH3 + L-Cysteine + 2-Oxobutyrate  (cytosol)
   Genes: a039c1ac15b3f4bc5cf1db8a5f1cc0fd_4332

27. L-serine hydro-lyase (adding hydrogen sulfide, L-cysteine-forming), EC 4.2.1.22
   H2O + L-Cysteine → L-Serine + H+ + H2S  (cytosol)

28. choline dehydrogenase, EC 1.1.1.1
   NAD + Choline ⇌ NADH + H+ + Betaine aldehyde  (cytosol)
   Genes: a039c1ac15b3f4bc5cf1db8a5f1cc0fd_7

Genes: a039c1ac15b3f4bc5cf1db8a5f1cc0fd_4802, a039c1ac15b3f4bc5cf1db8a5f1cc0fd_4262, a039c1ac15b3f4bc5cf1db8a5f1cc0fd_118, a039c1ac15b3f4bc5cf1db8a5f1cc0fd_62, a039c1ac15b3f4bc5cf1db8a5f1cc0fd_5984, a039c1ac15b3f4bc5cf1db8a5f1cc0fd_272, a039c1ac15b3f4bc5cf1db8a5f1cc0fd_5262, a039c1ac15b3f4bc5cf1db8a5f1cc0fd_5334, a039c1ac15b3f4bc5cf1db8a5f1cc0fd_620, a039c1ac15b3f4bc5cf1db8a5f1cc0fd_2269, a039c1ac15b3f4bc5cf1db8a5f1cc0fd_2903, a039c1ac15b3f4bc5cf1db8a5f1cc0fd_916, a039c1ac15b3f4bc5cf1db8a5f1cc0fd_1324, a039c1ac15b3f4bc5cf1db8a5f1cc0fd_2771, a039c1ac15b3f4bc5cf1db8a5f1cc0fd_11, a039c1ac15b3f4bc5cf1db8a5f1cc0fd_6820, a039c1ac15b3f4bc5cf1db8a5f1cc0fd_54, a039c1ac15b3f4bc5cf1db8a5f1cc0fd_580, a039c1ac15b3f4bc5cf1db8a5f1cc0fd_362, a039c1ac15b3f4bc5cf1db8a5f1cc0fd_2790, a039c1ac15b3f4bc5cf1db8a5f1cc0fd_4332, a039c1ac15b3f4bc5cf1db8a5f1cc0fd_1985, a039c1ac15b3f4bc5cf1db8a5f1cc0fd_7, a039c1ac15b3f4bc5cf1db8a5f1cc0fd_4020, a039c1ac15b3f4bc5cf1db8a5f1cc0fd_5636, a039c1ac15b3f4bc5cf1db8a5f1cc0fd_4063, a039c1ac15b3f4bc5cf1db8a5f1cc0fd_3280